Pathway: Microbial metabolism in diverse environments - Corynebacterium diphtheriae NCTC 13129
KEGG pathway cdi01120
Organism: Corynebacterium diphtheriae NCTC 13129 (Prokaryotes > Bacteria > Actinomycetota > Corynebacterium)
Derived from the reference map by orthology, which does not show that the pathway is active here.
Class: Pathway map

Pentose phosphate pathway (Pentose phosphate cycle) (module M00004, complete in this genome)
1) beta-D-Glucose 6-phosphate <=> D-Glucono-1,5-lactone 6-phosphate. beta-D-Glucose 6-phosphate + NADP+ <=> D-Glucono-1,5-lactone 6-phosphate + NADPH + H+ (R02736, EC 1.1.1.363, 1.1.1.49). Catalysed by glucose-6-phosphate 1-dehydrogenase: zwf (DIP1304). Alternatively: beta-D-Glucose 6-phosphate + NAD+ <=> D-Glucono-1,5-lactone 6-phosphate + NADH + H+ (R10907, EC 1.1.1.363). Catalysed by glucose-6-phosphate 1-dehydrogenase: zwf.
2) D-Glucono-1,5-lactone 6-phosphate <=> 6-Phospho-D-gluconate. D-Glucono-1,5-lactone 6-phosphate + H2O <=> 6-Phospho-D-gluconate (R02035, EC 3.1.1.31). Catalysed by 6-phosphogluconolactonase: DIP1306.
3) 6-Phospho-D-gluconate <=> D-Ribulose 5-phosphate. 6-Phospho-D-gluconate + NADP+ <=> D-Ribulose 5-phosphate + CO2 + NADPH + H+ (R01528, EC 1.1.1.44). Catalysed by 6-phosphogluconate dehydrogenase: gnd (DIP1213). Alternatively: 6-Phospho-D-gluconate + NAD+ <=> D-Ribulose 5-phosphate + CO2 + NADH + H+ (R10221, EC 1.1.1.343). Catalysed by 6-phosphogluconate dehydrogenase: gnd.
4) D-Ribulose 5-phosphate <=> D-Xylulose 5-phosphate (R01529, EC 5.1.3.1). Catalysed by ribulose-phosphate 3-epimerase: rpe (DIP1320).
5) From the product of step 3: D-Ribulose 5-phosphate <=> D-Ribose 5-phosphate. D-Ribose 5-phosphate <=> D-Ribulose 5-phosphate (R01056, EC 5.3.1.6). Catalysed by ribose 5-phosphate isomerase B: DIP1796.
6) D-Ribose 5-phosphate + D-Xylulose 5-phosphate <=> Sedoheptulose 7-phosphate + D-Glyceraldehyde 3-phosphate. Sedoheptulose 7-phosphate + D-Glyceraldehyde 3-phosphate <=> D-Ribose 5-phosphate + D-Xylulose 5-phosphate (R01641, EC 2.2.1.1). Catalysed by transketolase: tkt (DIP1302).
7) Sedoheptulose 7-phosphate + D-Glyceraldehyde 3-phosphate <=> D-Erythrose 4-phosphate + D-Fructose 6-phosphate (R08575, EC 2.2.1.2). Catalysed by transaldolase: tal (DIP1303).
8) D-Erythrose 4-phosphate + D-Xylulose 5-phosphate <=> D-Fructose 6-phosphate + D-Glyceraldehyde 3-phosphate. D-Fructose 6-phosphate + D-Glyceraldehyde 3-phosphate <=> D-Erythrose 4-phosphate + D-Xylulose 5-phosphate (R01067, EC 2.2.1.1). Catalysed by transketolase: tkt.
9) D-Fructose 6-phosphate <=> alpha-D-Glucose 6-phosphate. alpha-D-Glucose 6-phosphate <=> D-Fructose 6-phosphate (R13199, EC 5.3.1.9). Catalysed by glucose-6-phosphate isomerase: pgi (DIP0832).
10) alpha-D-Glucose 6-phosphate <=> beta-D-Glucose 6-phosphate (R02739, EC 5.1.3.15, 5.3.1.9). Catalysed by glucose-6-phosphate 1-epimerase: DIP2344; glucose-6-phosphate isomerase: pgi.

Phosphate acetyltransferase-acetate kinase pathway, acetyl-CoA => acetate (module M00579, complete in this genome)
1) Acetyl-CoA <=> Acetyl phosphate. Acetyl-CoA + Orthophosphate <=> CoA + Acetyl phosphate (R00230, EC 2.3.1.8). Catalysed by phosphate acetyltransferase: pta (DIP2055).
2) Acetyl phosphate <=> Acetate. ATP + Acetate <=> ADP + Acetyl phosphate (R00315, EC 2.7.2.1). Catalysed by acetate kinase: ackA (DIP2054).

CAM (Crassulacean acid metabolism), dark (module M00168, complete in this genome)
1) Phosphoenolpyruvate + CO2 <=> Oxaloacetate. Orthophosphate + Oxaloacetate <=> H2O + Phosphoenolpyruvate + CO2 (R00345, EC 4.1.1.31). Catalysed by phosphoenolpyruvate carboxylase: ppc (DIP1122).
2) Oxaloacetate <=> (S)-Malate. (S)-Malate + NAD+ <=> Oxaloacetate + NADH + H+ (R00342, EC 1.1.1.37). Catalysed by malate dehydrogenase: mdh (DIP1787).

Reductive pentose phosphate cycle (Calvin cycle) (module M00165, partly present)
1) CO2 + D-Ribulose 1,5-bisphosphate <=> 3-Phospho-D-glycerate. Reaction R00024. No gene is listed for this step.
2) 3-Phospho-D-glycerate <=> 3-Phospho-D-glyceroyl phosphate. ATP + 3-Phospho-D-glycerate <=> ADP + 3-Phospho-D-glyceroyl phosphate (R01512, EC 2.7.2.3). Catalysed by phosphoglycerate kinase: pgk (DIP1309).
3) 3-Phospho-D-glyceroyl phosphate <=> D-Glyceraldehyde 3-phosphate. D-Glyceraldehyde 3-phosphate + Orthophosphate + NAD+ <=> 3-Phospho-D-glyceroyl phosphate + NADH + H+ (R01061, EC 1.2.1.12). Catalysed by glyceraldehyde 3-phosphate dehydrogenase (phosphorylating): DIP0892, gap (DIP1310).
4) D-Glyceraldehyde 3-phosphate <=> Glycerone phosphate (R01015, EC 5.3.1.1). Catalysed by triosephosphate isomerase (TIM): tpiA (DIP1308).
5) D-Glyceraldehyde 3-phosphate + Glycerone phosphate <=> D-Fructose 1,6-bisphosphate. D-Fructose 1,6-bisphosphate <=> Glycerone phosphate + D-Glyceraldehyde 3-phosphate (R01068, EC 4.1.2.13). Catalysed by fructose-bisphosphate aldolase, class II: fba (DIP2094).
6) D-Fructose 1,6-bisphosphate <=> D-Fructose 6-phosphate. D-Fructose 1,6-bisphosphate + H2O <=> D-Fructose 6-phosphate + Orthophosphate (R00762, EC 3.1.3.11). Catalysed by fructose-1,6-bisphosphatase II: DIP0939.
7) D-Fructose 6-phosphate + D-Glyceraldehyde 3-phosphate <=> D-Erythrose 4-phosphate + D-Xylulose 5-phosphate. Reaction R01067 (tkt), as in step 8 of module M00004.
8) D-Erythrose 4-phosphate + Glycerone phosphate <=> Sedoheptulose 1,7-bisphosphate. Sedoheptulose 1,7-bisphosphate <=> Glycerone phosphate + D-Erythrose 4-phosphate (R01829, EC 4.1.2.13). Catalysed by fructose-bisphosphate aldolase, class II: fba.
9) From the product of step 7: D-Erythrose 4-phosphate + D-Fructose 6-phosphate <=> Sedoheptulose 7-phosphate + D-Glyceraldehyde 3-phosphate. Reaction R08575 (tal), as in step 7 of module M00004.
10) From the product of step 8: Sedoheptulose 1,7-bisphosphate <=> Sedoheptulose 7-phosphate. Reaction R01845. No gene is listed for this step.
11) Sedoheptulose 7-phosphate + D-Glyceraldehyde 3-phosphate <=> D-Ribose 5-phosphate + D-Xylulose 5-phosphate. Reaction R01641 (tkt), as in step 6 of module M00004.
12) D-Ribose 5-phosphate <=> D-Ribulose 5-phosphate. Reaction R01056 (DIP1796), as in step 5 of module M00004.
13) From the product of step 11: D-Xylulose 5-phosphate <=> D-Ribulose 5-phosphate. Reaction R01529 (rpe), as in step 4 of module M00004.
14) D-Ribulose 5-phosphate <=> D-Ribulose 1,5-bisphosphate. Reaction R01523. No gene is listed for this step.

Reductive citrate cycle (Arnon-Buchanan cycle) (module M00173, partly present)
1) Acetyl-CoA <=> Pyruvate. Reaction R01196 or R10866. No gene is listed for this step.
2) Pyruvate <=> Phosphoenolpyruvate. Reaction R00199 or R00206. No gene is listed for this step.
3) Phosphoenolpyruvate <=> Oxaloacetate. Reaction R00345 (ppc), as in step 1 of module M00168.
Alternative to steps 2-3: Pyruvate <=> Oxaloacetate. ATP + Pyruvate + HCO3- <=> ADP + Orthophosphate + Oxaloacetate (R00344, EC 6.4.1.1). Catalysed by pyruvate carboxylase: pyc (DIP0646).
4) Oxaloacetate <=> (S)-Malate. Reaction R00342 (mdh), as in step 2 of module M00168.
5) (S)-Malate <=> Fumarate. (S)-Malate <=> Fumarate + H2O (R01082, EC 4.2.1.2). Catalysed by fumarate hydratase, class II: fumC (DIP0938).
6) Fumarate <=> Succinate. Quinone + Succinate <=> Hydroquinone + Fumarate (R02164, EC 1.3.5.1). Catalysed by succinate dehydrogenase flavoprotein subunit: DIP0371; succinate dehydrogenase iron-sulfur subunit: DIP0372; succinate dehydrogenase cytochrome b subunit: DIP0370.
7) Succinate <=> Succinyl-CoA. Reaction R00405. No gene is listed for this step.
8) Succinyl-CoA <=> 2-Oxoglutarate. Reaction R01197. No gene is listed for this step.
9) 2-Oxoglutarate <=> Isocitrate. Isocitrate + NADP+ <=> 2-Oxoglutarate + CO2 + NADPH + H+ (R00267, EC 1.1.1.42). Catalysed by isocitrate dehydrogenase: icd (DIP0631).
10) Isocitrate <=> cis-Aconitate. Isocitrate <=> cis-Aconitate + H2O (R01900, EC 4.2.1.3). Catalysed by aconitate hydratase: acnA (DIP1283).
11) cis-Aconitate <=> Citrate. Citrate <=> cis-Aconitate + H2O (R01325, EC 4.2.1.3). Catalysed by aconitate hydratase: acnA.
12) Citrate <=> (3S)-Citryl-CoA. Reaction R01322. No gene is listed for this step.
13) (3S)-Citryl-CoA <=> Oxaloacetate + Acetyl-CoA. Reaction R00354. No gene is listed for this step.

Methylcitrate cycle (module M00982, partly present)
1) Oxaloacetate + Propanoyl-CoA <=> 2-Methylcitrate. Reaction R00931. No gene is listed for this step.
2) 2-Methylcitrate <=> 2-Methyl-trans-aconitate. Reaction R11263. No gene is listed for this step.
3) 2-Methyl-trans-aconitate <=> (Z)-But-2-ene-1,2,3-tricarboxylate. Reaction R11264. No gene is listed for this step.
4) (Z)-But-2-ene-1,2,3-tricarboxylate <=> (2S,3R)-3-Hydroxybutane-1,2,3-tricarboxylate. (2S,3R)-3-Hydroxybutane-1,2,3-tricarboxylate <=> (Z)-But-2-ene-1,2,3-tricarboxylate + H2O (R04425, EC 4.2.1.99). Catalysed by aconitate hydratase A / 2-methylisocitrate dehydratase: acnA.
5) (2S,3R)-3-Hydroxybutane-1,2,3-tricarboxylate <=> Succinate. Reaction R00409. No gene is listed for this step.
6) Succinate <=> Fumarate. Reaction R02164 (DIP0371, DIP0372, DIP0370), as in step 6 of module M00173.
7) Fumarate <=> (S)-Malate. Reaction R01082 (fumC), as in step 5 of module M00173.
8) (S)-Malate <=> Oxaloacetate. Reaction R00342 (mdh), as in step 2 of module M00168. Alternatively: (S)-Malate + Quinone <=> Oxaloacetate + Hydroquinone (R00361, EC 1.1.5.4). Catalysed by malate dehydrogenase (quinone): mqo (DIP1492).

Denitrification, nitrate => nitrogen (module M00529, partly present)
1) Nitrate <=> Nitrite. Nitrite + Acceptor + H2O <=> Nitrate + Reduced acceptor (R00798, EC 1.7.99.-). Catalysed by nitrate reductase / nitrite oxidoreductase, alpha subunit: narG (DIP0500); nitrate reductase / nitrite oxidoreductase, beta subunit: narH (DIP0499); nitrate reductase gamma subunit: narI (DIP0497).
2) Nitrite <=> Nitric oxide. Nitric oxide + H2O + Ferricytochrome c <=> Nitrite + Ferrocytochrome c + H+ (R00783, EC 1.7.2.1). Catalysed by nitrite reductase (NO-forming): DIP1876. Alternatively: Nitric oxide + H2O + Oxidized azurin <=> Nitrite + Reduced azurin + H+ (R00785, EC 1.7.2.1). Catalysed by nitrite reductase (NO-forming): DIP1876.
3) Nitric oxide <=> Nitrous oxide. 2 Nitric oxide + 2 Ferrocytochrome c + 2 H+ <=> Nitrous oxide + 2 Ferricytochrome c + H2O (R00294, EC 1.7.2.5). Catalysed by nitric oxide reductase subunit B: DIP2249.
4) Nitrous oxide <=> Nitrogen. Reaction R02804. No gene is listed for this step.

Further reactions
Acetyl-CoA <=> Malonyl-CoA. ATP + Acetyl-CoA + HCO3- <=> ADP + Orthophosphate + Malonyl-CoA (R00742, EC 6.4.1.2). Catalysed by acetyl-CoA/propionyl-CoA/long-chain acyl-CoA carboxylase, biotin carboxylase, biotin carboxyl carrier protein: accBC (DIP0649).
Propenoyl-CoA <=> Propanoyl-CoA. Propanoyl-CoA + NADP+ <=> Propenoyl-CoA + NADPH + H+ (R00919, EC 1.3.1.-). Catalysed by acrylyl-CoA reductase (NADPH): DIP1811.
Propanoyl-CoA <=> (S)-Methylmalonyl-CoA. ATP + Propanoyl-CoA + HCO3- <=> ADP + Orthophosphate + (S)-Methylmalonyl-CoA (R01859, EC 6.4.1.3). Catalysed by acetyl-CoA/propionyl-CoA/long-chain acyl-CoA carboxylase, biotin carboxylase, biotin carboxyl carrier protein: accBC; propionyl-CoA/long-chain acyl-CoA carboxylase carboxyl transferase subunit: pccB1 (DIP0658), pccB2 (DIP0660); acyl-CoA carboxylase epsilon subunit: DIP0657.
(S)-Methylmalonyl-CoA <=> (R)-Methylmalonyl-CoA. (R)-Methylmalonyl-CoA <=> (S)-Methylmalonyl-CoA (R02765, EC 5.1.99.1). Catalysed by methylmalonyl-CoA/ethylmalonyl-CoA epimerase: DIP1057.
(R)-Methylmalonyl-CoA <=> Succinyl-CoA (R00833, EC 5.4.99.2). Catalysed by methylmalonyl-CoA mutase: sbm (DIP1272), DIP1273.
(2S)-Ethylmalonyl-CoA <=> (2R)-Ethylmalonyl-CoA (R09979, EC 5.1.99.1). Catalysed by methylmalonyl-CoA/ethylmalonyl-CoA epimerase: DIP1057.
Oxaloacetate + Acetyl-CoA <=> Citrate. Citrate + CoA <=> Acetyl-CoA + H2O + Oxaloacetate (R00351, EC 2.3.3.1). Catalysed by citrate synthase: gltA (DIP0785).
Isocitrate <=> Oxalosuccinate. Isocitrate + NADP+ <=> Oxalosuccinate + NADPH + H+ (R01899, EC 1.1.1.42). Catalysed by isocitrate dehydrogenase: icd.
Oxalosuccinate <=> 2-Oxoglutarate. Oxalosuccinate <=> 2-Oxoglutarate + CO2 (R00268, EC 1.1.1.42). Catalysed by isocitrate dehydrogenase: icd.
2-Oxoglutarate <=> L-Glutamate. L-Glutamate + NADP+ + H2O <=> 2-Oxoglutarate + Ammonia + NADPH + H+ (R00248, EC 1.4.1.4). Catalysed by glutamate dehydrogenase (NADP+): gdh (DIP1547).
5-Oxopentanoate <=> Glutarate. 5-Oxopentanoate + NAD+ + H2O <=> Glutarate + NADH + H+ (R02401, EC 1.2.1.20). Catalysed by succinate-semialdehyde dehydrogenase / glutarate-semialdehyde dehydrogenase: DIP0833, DIP2331.
Glycine <=> L-Serine. 5,10-Methylenetetrahydrofolate + Glycine + H2O <=> Tetrahydrofolate + L-Serine (R00945, EC 2.1.2.1). Catalysed by glycine hydroxymethyltransferase: glyA (DIP0932).
D-Glycerate <=> 2-Phospho-D-glycerate. D-Glycerate + ATP <=> 2-Phospho-D-glycerate + ADP (R08572, EC 2.7.1.165). Catalysed by glycerate 2-kinase: DIP1548.
2-Phospho-D-glycerate <=> Phosphoenolpyruvate. 2-Phospho-D-glycerate <=> Phosphoenolpyruvate + H2O (R00658, EC 4.2.1.11). Catalysed by enolase 1/2/3: eno (DIP0917).
Formate + Tetrahydrofolate <=> 10-Formyltetrahydrofolate. Tetrahydrofolate + Formate + ATP <=> ADP + Orthophosphate + 10-Formyltetrahydrofolate (R00943, EC 6.3.4.3). Catalysed by formate--tetrahydrofolate ligase: fhs (DIP1253).
10-Formyltetrahydrofolate <=> 5,10-Methenyltetrahydrofolate. 5,10-Methenyltetrahydrofolate + H2O <=> 10-Formyltetrahydrofolate + H+ (R01655, EC 3.5.4.9). Catalysed by methylenetetrahydrofolate dehydrogenase (NADP+) / methenyltetrahydrofolate cyclohydrolase: folD (DIP0620).
5,10-Methenyltetrahydrofolate <=> 5,10-Methylenetetrahydrofolate. 5,10-Methylenetetrahydrofolate + NADP+ <=> 5,10-Methenyltetrahydrofolate + NADPH (R01220, EC 1.5.1.5). Catalysed by methylenetetrahydrofolate dehydrogenase (NADP+) / methenyltetrahydrofolate cyclohydrolase: folD.
5,10-Methylenetetrahydrofolate <=> 5-Methyltetrahydrofolate. 5-Methyltetrahydrofolate + NAD+ <=> 5,10-Methylenetetrahydrofolate + NADH + H+ (R07168, EC 1.5.1.54). Catalysed by methylenetetrahydrofolate reductase (NADH): DIP1611.
(2R)-3-Sulfolactate <=> 3-Sulfopyruvate. (2R)-3-Sulfolactate + NAD+ <=> 3-Sulfopyruvate + NADH + H+ (R07136, EC 1.1.1.37). Catalysed by malate dehydrogenase: mdh.
L-Aspartate <=> 4-Phospho-L-aspartate. ATP + L-Aspartate <=> ADP + 4-Phospho-L-aspartate (R00480, EC 2.7.2.4). Catalysed by aspartate kinase: lysC (DIP0277).
4-Phospho-L-aspartate <=> L-Aspartate 4-semialdehyde. L-Aspartate 4-semialdehyde + Orthophosphate + NADP+ <=> 4-Phospho-L-aspartate + NADPH + H+ (R02291, EC 1.2.1.11). Catalysed by aspartate-semialdehyde dehydrogenase: asd (DIP0279).
Ascorbate <=> L-Ascorbate 6-phosphate. Protein N(pi)-phospho-L-histidine + Ascorbate <=> Protein histidine + L-Ascorbate 6-phosphate (R07671, EC 2.7.1.194). Catalysed by ascorbate PTS system EIIA or EIIAB component: DIP2332; ascorbate PTS system EIIC component: DIP2333.
D-Fructose 6-phosphate <=> D-Fructose 1,6-bisphosphate. ATP + D-Fructose 6-phosphate <=> ADP + D-Fructose 1,6-bisphosphate (R00756, EC 2.7.1.11). Catalysed by ATP-dependent phosphofructokinase / diphosphate-dependent phosphofructokinase: pfkA (DIP1088).
Nitrate <=> Nitrite. Nitrate + Hydroquinone <=> Nitrite + Quinone + H2O (R09497, EC 1.7.5.1). Catalysed by nitrate reductase / nitrite oxidoreductase, alpha subunit: narG; nitrate reductase / nitrite oxidoreductase, beta subunit: narH; nitrate reductase gamma subunit: narI.
Acetaldehyde <=> Acetate. Acetaldehyde + NADP+ + H2O <=> Acetate + NADPH + H+ (R00711, EC 1.2.1.-). Catalysed by aldehyde dehydrogenase: DIP2115.
Succinate <=> Succinyl-CoA. Succinyl-CoA + Acetate <=> Acetyl-CoA + Succinate (R10343, EC 2.8.3.18). Catalysed by succinyl-CoA:acetate CoA-transferase: cat1 (DIP1902).
Pyruvate <=> Phosphoenolpyruvate. ATP + Pyruvate <=> ADP + Phosphoenolpyruvate (R00200, EC 2.7.1.40). Catalysed by pyruvate kinase: pyk (DIP1553).
Pyruvate <=> Acetyl-CoA. Pyruvate + CoA + NAD+ <=> Acetyl-CoA + CO2 + NADH + H+ (R00209, EC 1.2.1.104). Catalysed by pyruvate dehydrogenase E1 component: aceE (DIP1687); dihydrolipoyl dehydrogenase: lpd (DIP0368); pyruvate dehydrogenase E2 component (dihydrolipoyllysine-residue acetyltransferase): pdhC (DIP1639).
Succinate semialdehyde <=> Succinate. Succinate semialdehyde + NAD+ + H2O <=> Succinate + NADH + H+ (R00713, EC 1.2.1.16). Catalysed by succinate-semialdehyde dehydrogenase / glutarate-semialdehyde dehydrogenase: DIP0833, DIP2331.
Succinate semialdehyde <=> Succinate. Succinate semialdehyde + NADP+ + H2O <=> Succinate + NADPH + H+ (R00714, EC 1.2.1.16, 1.2.1.79). Catalysed by succinate-semialdehyde dehydrogenase / glutarate-semialdehyde dehydrogenase: DIP0833, DIP2331.
Oxaloacetate <=> Phosphoenolpyruvate. GTP + Oxaloacetate <=> GDP + Phosphoenolpyruvate + CO2 (R00431, EC 4.1.1.32). Catalysed by phosphoenolpyruvate carboxykinase (GTP): pckG (DIP2180).
Oxaloacetate <=> Phosphoenolpyruvate. ITP + Oxaloacetate <=> IDP + Phosphoenolpyruvate + CO2 (R00726, EC 4.1.1.32). Catalysed by phosphoenolpyruvate carboxykinase (GTP): pckG.
2-Oxoglutarate <=> Succinyl-CoA. 2-Oxoglutarate + CoA + NAD+ <=> Succinyl-CoA + CO2 + NADH + H+ (R08549, EC 1.2.1.105). Catalysed by dihydrolipoyl dehydrogenase: lpd; multifunctional 2-oxoglutarate metabolism enzyme: odhA (DIP1002).
L-Glutamate <=> L-Glutamyl-tRNA(Glu). tRNA(Glu) + L-Glutamate + ATP <=> L-Glutamyl-tRNA(Glu) + Diphosphate + AMP (R05578, EC 6.1.1.17). Catalysed by glutamyl-tRNA synthetase: DIP0252, gltX (DIP1115).
L-Glutamyl-tRNA(Glu) <=> (S)-4-Amino-5-oxopentanoate. L-Glutamyl-tRNA(Glu) + NADPH + H+ <=> (S)-4-Amino-5-oxopentanoate + tRNA(Glu) + NADP+ (R04109, EC 1.2.1.70). Catalysed by glutamyl-tRNA reductase: DIP0400.
(S)-4-Amino-5-oxopentanoate <=> 5-Aminolevulinate. 5-Aminolevulinate <=> (S)-4-Amino-5-oxopentanoate (R02272, EC 5.4.3.8). Catalysed by glutamate-1-semialdehyde 2,1-aminomutase: hemL (DIP0409).
5-Aminolevulinate <=> Porphobilinogen. 2 5-Aminolevulinate <=> Porphobilinogen + 2 H2O (R00036, EC 4.2.1.24). Catalysed by porphobilinogen synthase: hemB (DIP0403).
Porphobilinogen <=> Hydroxymethylbilane. 4 Porphobilinogen + H2O <=> Hydroxymethylbilane + 4 Ammonia (R00084, EC 2.5.1.61). Catalysed by hydroxymethylbilane synthase: hemC (DIP0401).
Hydroxymethylbilane <=> Uroporphyrinogen III. Hydroxymethylbilane <=> Uroporphyrinogen III + H2O (R03165, EC 4.2.1.75). Catalysed by uroporphyrinogen III methyltransferase / synthase: DIP0402.
Uroporphyrinogen III <=> Precorrin 2. 2 S-Adenosyl-L-methionine + Uroporphyrinogen III <=> 2 S-Adenosyl-L-homocysteine + Precorrin 2 (R03194, EC 2.1.1.107). Catalysed by uroporphyrin-III C-methyltransferase: DIP1484; uroporphyrinogen III methyltransferase / synthase: DIP0402.
3-Phospho-D-glycerate <=> 3-Phosphonooxypyruvate. 3-Phospho-D-glycerate + NAD+ <=> 3-Phosphonooxypyruvate + NADH + H+ (R01513, EC 1.1.1.95). Catalysed by D-3-phosphoglycerate dehydrogenase / 2-oxoglutarate reductase: serA (DIP1104).
D-Fructose 6-phosphate <=> D-Fructose 1,6-bisphosphate. Diphosphate + D-Fructose 6-phosphate <=> Orthophosphate + D-Fructose 1,6-bisphosphate (R00764, EC 2.7.1.90). Catalysed by ATP-dependent phosphofructokinase / diphosphate-dependent phosphofructokinase: pfkA.
D-Ribose 5-phosphate <=> 5-Phospho-alpha-D-ribose 1-diphosphate. ATP + D-Ribose 5-phosphate <=> AMP + 5-Phospho-alpha-D-ribose 1-diphosphate (R01049, EC 2.7.6.1). Catalysed by ribose-phosphate pyrophosphokinase: prsA (DIP0903).
L-Serine <=> O-Acetyl-L-serine. L-Serine + Acetyl-CoA <=> O-Acetyl-L-serine + CoA (R00586, EC 2.3.1.30). Catalysed by serine O-acetyltransferase: cysE (DIP1891).
Hydrogen sulfide + O-Acetyl-L-serine <=> Acetate + L-Cysteine. O-Acetyl-L-serine + Hydrogen sulfide <=> L-Cysteine + Acetate (R00897, EC 2.5.1.47). Catalysed by cysteine synthase: DIP1890.
L-Serine <=> 5,10-Methylenetetrahydromethanopterin. L-Serine + 5,6,7,8-Tetrahydromethanopterin <=> 5,10-Methylenetetrahydromethanopterin + Glycine + H2O (R09099, EC 2.1.2.1). Catalysed by glycine hydroxymethyltransferase: glyA.
2-Phospho-D-glycerate <=> 3-Phospho-D-glycerate (R01518, EC 5.4.2.11). Catalysed by 2,3-bisphosphoglycerate-dependent phosphoglycerate mutase: gpmA (DIP0389).
alpha-D-Glucose 6-phosphate <=> beta-D-Fructose 6-phosphate (R02740, EC 5.3.1.9). Catalysed by glucose-6-phosphate isomerase: pgi.
D-Gluconic acid <=> 6-Phospho-D-gluconate. ATP + D-Gluconic acid <=> ADP + 6-Phospho-D-gluconate (R01737, EC 2.7.1.12). Catalysed by gluconokinase: DIP0254.
L-Aspartate 4-semialdehyde <=> (2S,4S)-4-Hydroxy-2,3,4,5-tetrahydrodipicolinate. L-Aspartate 4-semialdehyde + Pyruvate <=> (2S,4S)-4-Hydroxy-2,3,4,5-tetrahydrodipicolinate + H2O (R10147, EC 4.3.3.7). Catalysed by 4-hydroxy-tetrahydrodipicolinate synthase: DIP0511, dapA (DIP1464).
Ammonia <=> L-Glutamine. ATP + L-Glutamate + Ammonia <=> ADP + Orthophosphate + L-Glutamine (R00253, EC 6.3.1.2). Catalysed by glutamine synthetase: glnA1 (DIP1644), glnA2 (DIP1671).
3'-Phosphoadenylyl sulfate <=> Adenylyl sulfate. 3'-Phosphoadenylyl sulfate + H2O <=> Adenylyl sulfate + Orthophosphate (R00508, EC 3.1.3.7). Catalysed by 3'(2'), 5'-bisphosphate nucleotidase: DIP0826; bifunctional oligoribonuclease and PAP phosphatase NrnA: DIP1475.
Thiosulfate <=> Sulfite. Thiosulfate + Cyanide ion <=> Sulfite + Thiocyanate (R01931, EC 2.8.1.1). Catalysed by thiosulfate/3-mercaptopyruvate sulfurtransferase: sseA (DIP0650), DIP1270, DIP2099.
D-Glucose 1-phosphate <=> UDP-glucose. UTP + D-Glucose 1-phosphate <=> Diphosphate + UDP-glucose (R00289, EC 2.7.7.9). Catalysed by UTP--glucose-1-phosphate uridylyltransferase: DIP0862.
UDP-glucose <=> UDP-glucuronate. UDP-glucose + H2O + 2 NAD+ <=> UDP-glucuronate + 2 NADH + 2 H+ (R00286, EC 1.1.1.22). Catalysed by UDPglucose 6-dehydrogenase: DIP2141.
O-Phospho-L-serine <=> L-Serine. O-Phospho-L-serine + H2O <=> L-Serine + Orthophosphate (R00582, EC 3.1.3.3). Catalysed by phosphoserine phosphatase: DIP1863.
Ethanol <=> Acetaldehyde. Ethanol + NAD+ <=> Acetaldehyde + NADH + H+ (R00754, EC 1.1.1.1). Catalysed by alcohol dehydrogenase, propanol-preferring: adhA (DIP2114).
D-Fructose 1-phosphate <=> Glycerone phosphate. D-Fructose 1-phosphate <=> Glycerone phosphate + D-Glyceraldehyde (R02568, EC 4.1.2.13). Catalysed by fructose-bisphosphate aldolase, class II: fba.
alpha-D-Glucose <=> beta-D-Glucose (R01602, EC 5.1.3.3). Catalysed by aldose 1-epimerase: DIP1011.
beta-D-Glucose <=> beta-D-Glucose 6-phosphate. ATP + beta-D-Glucose <=> ADP + beta-D-Glucose 6-phosphate (R01600, EC 2.7.1.2). Catalysed by glucokinase: DIP0518, glk (DIP1619).
beta-D-Glucose <=> beta-D-Glucose 6-phosphate. Polyphosphate + beta-D-Glucose <=> Polyphosphate + beta-D-Glucose 6-phosphate (R02187, EC 2.7.1.63). Catalysed by polyphosphate glucokinase: ppgK (DIP1404).
alpha-D-Glucose <=> alpha-D-Glucose 6-phosphate. ATP + alpha-D-Glucose <=> ADP + alpha-D-Glucose 6-phosphate (R01786, EC 2.7.1.2). Catalysed by glucokinase: DIP0518, glk.
alpha-D-Glucose <=> alpha-D-Glucose 6-phosphate. Polyphosphate + alpha-D-Glucose <=> Polyphosphate + alpha-D-Glucose 6-phosphate (R02189, EC 2.7.1.63). Catalysed by polyphosphate glucokinase: ppgK.
D-Glucose 1-phosphate <=> alpha-D-Glucose 6-phosphate (R00959, EC 5.4.2.2). Catalysed by phosphoglucomutase: pgm (DIP1882).
Benzoyl phosphate <=> Benzoate. Benzoyl phosphate + H2O <=> Benzoate + Orthophosphate (R01421, EC 3.6.1.7). Catalysed by acylphosphatase: DIP1541.
L-Homoserine <=> O-Phospho-L-homoserine. ATP + L-Homoserine <=> ADP + O-Phospho-L-homoserine (R01771, EC 2.7.1.39). Catalysed by homoserine kinase: thrB (DIP1037).
O-Phospho-L-homoserine <=> L-Threonine. O-Phospho-L-homoserine + H2O <=> L-Threonine + Orthophosphate (R01466, EC 4.2.3.1). Catalysed by threonine synthase: thrC (DIP1666).
L-Homoserine <=> L-Aspartate 4-semialdehyde. L-Homoserine + NAD+ <=> L-Aspartate 4-semialdehyde + NADH + H+ (R01773, EC 1.1.1.3). Catalysed by homoserine dehydrogenase: thrA (DIP1036).
L-Homoserine <=> L-Aspartate 4-semialdehyde. L-Homoserine + NADP+ <=> L-Aspartate 4-semialdehyde + NADPH + H+ (R01775, EC 1.1.1.3). Catalysed by homoserine dehydrogenase: thrA.
L-Homoserine <=> O-Succinyl-L-homoserine. Succinyl-CoA + L-Homoserine <=> CoA + O-Succinyl-L-homoserine (R01777, EC 2.3.1.46). Catalysed by homoserine O-acetyltransferase/O-succinyltransferase: metX (DIP0623).
(S)-Lactate <=> Pyruvate. (S)-Lactate + NAD+ <=> Pyruvate + NADH + H+ (R00703, EC 1.1.1.27). Catalysed by L-lactate dehydrogenase: DIP0427, ldh (DIP2255).
N-Succinyl-LL-2,6-diaminoheptanedioate <=> LL-2,6-Diaminoheptanedioate. N-Succinyl-LL-2,6-diaminoheptanedioate + H2O <=> Succinate + LL-2,6-Diaminoheptanedioate (R02734, EC 3.5.1.18). Catalysed by succinyl-diaminopimelate desuccinylase: dapE (DIP0982).
LL-2,6-Diaminoheptanedioate <=> meso-2,6-Diaminoheptanedioate (R02735, EC 5.1.1.7). Catalysed by diaminopimelate epimerase: dapF (DIP1442).
meso-2,6-Diaminoheptanedioate <=> L-Lysine. meso-2,6-Diaminoheptanedioate <=> L-Lysine + CO2 (R00451, EC 4.1.1.20). Catalysed by diaminopimelate decarboxylase: lysA (DIP1035).
D-Allose 6-phosphate <=> D-Allulose 6-phosphate (R09030, EC 5.3.1.6). Catalysed by ribose 5-phosphate isomerase B: DIP1796.
O-Phospho-L-serine <=> 3-Phosphonooxypyruvate. O-Phospho-L-serine + 2-Oxoglutarate <=> 3-Phosphonooxypyruvate + L-Glutamate (R04173, EC 2.6.1.52). Catalysed by phosphoserine aminotransferase: DIP0784.
2,3,4,5-Tetrahydrodipicolinate <=> (2S,4S)-4-Hydroxy-2,3,4,5-tetrahydrodipicolinate. 2,3,4,5-Tetrahydrodipicolinate + NAD+ + H2O <=> (2S,4S)-4-Hydroxy-2,3,4,5-tetrahydrodipicolinate + NADH + H+ (R04198, EC 1.17.1.8). Catalysed by 4-hydroxy-tetrahydrodipicolinate reductase: dapB (DIP1466).
2,3,4,5-Tetrahydrodipicolinate <=> (2S,4S)-4-Hydroxy-2,3,4,5-tetrahydrodipicolinate. 2,3,4,5-Tetrahydrodipicolinate + NADP+ + H2O <=> (2S,4S)-4-Hydroxy-2,3,4,5-tetrahydrodipicolinate + NADPH + H+ (R04199, EC 1.17.1.8). Catalysed by 4-hydroxy-tetrahydrodipicolinate reductase: dapB.
2,3,4,5-Tetrahydrodipicolinate <=> N-Succinyl-2-L-amino-6-oxoheptanedioate. Succinyl-CoA + 2,3,4,5-Tetrahydrodipicolinate + H2O <=> CoA + N-Succinyl-2-L-amino-6-oxoheptanedioate (R04365, EC 2.3.1.117). Catalysed by 2,3,4,5-tetrahydropyridine-2,6-dicarboxylate N-succinyltransferase: DIP0979, DIP0981.
N-Succinyl-LL-2,6-diaminoheptanedioate <=> N-Succinyl-2-L-amino-6-oxoheptanedioate. N-Succinyl-LL-2,6-diaminoheptanedioate + 2-Oxoglutarate <=> N-Succinyl-2-L-amino-6-oxoheptanedioate + L-Glutamate (R04475, EC 2.6.1.17). Catalysed by acetylornithine/N-succinyldiaminopimelate aminotransferase: argD (DIP1170).
trans-3-Chloro-2-propene-1-ol <=> trans-3-Chloroallyl aldehyde. trans-3-Chloro-2-propene-1-ol + NAD+ <=> trans-3-Chloroallyl aldehyde + NADH + H+ (R05233, EC 1.1.1.1). Catalysed by alcohol dehydrogenase, propanol-preferring: adhA.
cis-3-Chloro-2-propene-1-ol <=> cis-3-Chloroallyl aldehyde. cis-3-Chloro-2-propene-1-ol + NAD+ <=> cis-3-Chloroallyl aldehyde + NADH + H+ (R05234, EC 1.1.1.1). Catalysed by alcohol dehydrogenase, propanol-preferring: adhA.
1-Hydroxymethylnaphthalene <=> 1-Naphthaldehyde. 1-Hydroxymethylnaphthalene + NAD+ <=> 1-Naphthaldehyde + NADH + H+ (R06917, EC 1.1.1.1). Catalysed by alcohol dehydrogenase, propanol-preferring: adhA.
(2-Naphthyl)methanol <=> 2-Naphthaldehyde. (2-Naphthyl)methanol + NAD+ <=> 2-Naphthaldehyde + NADH + H+ (R06927, EC 1.1.1.1). Catalysed by alcohol dehydrogenase, propanol-preferring: adhA.
Trinitrotoluene <=> 4-Hydroxylamino-2,6-dinitrotoluene. Trinitrotoluene + 2 NADPH + 2 H+ <=> 4-Hydroxylamino-2,6-dinitrotoluene + 2 NADP+ + H2O (R08014, EC 1.-.-.-). Catalysed by N-ethylmaleimide reductase: DIP2030.
2,4-Diamino-6-nitrotoluene <=> 2,4-Diamino-6-hydroxylaminotoluene (R08034, EC 1.12.99.6). Catalysed by hydrogenase large subunit: DIP0673; hydrogenase small subunit: DIP0672.
Trinitrotoluene <=> 4-Hydroxylamino-2,6-dinitrotoluene. Trinitrotoluene + 2 NADH + 2 H+ <=> 4-Hydroxylamino-2,6-dinitrotoluene + 2 NAD+ + H2O (R08017, EC 1.-.-.-). Catalysed by N-ethylmaleimide reductase: DIP2030.
Trinitrotoluene <=> 2-Hydroxylamino-4,6-dinitrotoluene. Trinitrotoluene + 2 NADH + 2 H+ <=> 2-Hydroxylamino-4,6-dinitrotoluene + 2 NAD+ + H2O (R08042, EC 1.-.-.-). Catalysed by N-ethylmaleimide reductase: DIP2030.
Methanesulfonic acid <=> Sulfite. Methanesulfonic acid + Reduced FMN + Oxygen <=> FMN + Sulfite + H2O + Formaldehyde (R10206, EC 1.14.14.34, 1.14.14.5). Catalysed by FMN reductase: DIP1437.

Modules complete in this genome
Pentose phosphate pathway (Pentose phosphate cycle) (M00004)
Pentose phosphate pathway, oxidative phase, glucose-6P => ribulose-5P (M00006)
Pentose phosphate pathway, non-oxidative phase, fructose-6P => ribose-5P (M00007)
Phosphate acetyltransferase-acetate kinase pathway, acetyl-CoA => acetate (M00579)
CAM (Crassulacean acid metabolism), dark (M00168)
